Cardiolipin Biosynthesis CL(a-13:0/a-17:0/21:0/25:0) (SMP0366121)

Organism: Homo sapiens
Category: Metabolite Pathway / Metabolic

Description:
Cardiolipin (CL) is an important component of the inner mitochondrial membrane where it constitutes about 20% of the total lipid composition. It is essential for the optimal function of numerous enzymes that are involved in mitochondrial energy metabolism (Wikipedia). Cardiolipin biosynthesis occurs mainly in the mitochondria, but there also exists an alternative synthesis route for CDP-diacylglycerol that takes place in the endoplasmic reticulum. This second route may supplement this pathway. All membrane-localized enzymes are coloured dark green in the image. First, dihydroxyacetone phosphate (or glycerone phosphate) from glycolysis is used by the cytosolic enzyme glycerol-3-phosphate dehydrogenase [NAD(+)] to synthesize sn-glycerol 3-phosphate. Second, the mitochondrial outer membrane enzyme glycerol-3-phosphate acyltransferase esterifies an acyl-group to the sn-1 position of sn-glycerol 3-phosphate to form 1-acyl-sn-glycerol 3-phosphate (lysophosphatidic acid or LPA). Third, the enzyme 1-acyl-sn-glycerol-3-phosphate acyltransferase converts LPA into phosphatidic acid (PA or 1,2-diacyl-sn-glycerol 3-phosphate) by esterifying an acyl-group to the sn-2 position of the glycerol backbone. PA is then transferred to the inner mitochondrial membrane to continue cardiolipin synthesis. Fourth, magnesium-dependent phosphatidate cytidylyltransferase catalyzes the conversion of PA into CDP-diacylglycerol. Fifth, CDP-diacylglycerol--glycerol-3-phosphate 3-phosphatidyltransferase synthesizes phosphatidylglycerophosphate (PGP). Sixth, phosphatidylglycerophosphatase and protein-tyrosine phosphatase dephosphorylates PGP to form phosphatidylglycerol (PG). Last, cardiolipin synthase catalyzes the synthesis of cardiolipin by transferring a phosphatidyl group from a second CDP-diacylglycerol to PG. It requires a divalent metal cation cofactor.

Reactions among these elements:
1. Dihydroxyacetone phosphate + NADH => Glycerol 3-phosphate + NAD; enzyme: Glycerol-3-phosphate dehydrogenase [NAD(+)], cytoplasmic (GPD1)
2. Anteisotridecanoyl-CoA + Glycerol 3-phosphate => Coenzyme A + LysoPA(a-13:0/0:0); enzyme: Glycerol-3-phosphate acyltransferase (GPAM)
3. LysoPA(a-13:0/0:0) + Anteisoheptadecanoyl-CoA => PA(a-13:0/a-17:0) + Coenzyme A; enzyme: 1-Acyl-sn-glycerol-3-phosphate acyltransferase epsilon (AGPAT5)
4. Cytidine triphosphate + PA(a-13:0/a-17:0) => Pyrophosphate + CDP-DG(a-13:0/a-17:0); enzyme: Phosphatidate cytidylyltransferase 2 (CDS2)
5. CDP-DG(a-13:0/a-17:0) + Glycerol 3-phosphate => PGP(a-13:0/a-17:0) + Cytidine monophosphate; enzyme: CDP-diacylglycerol--glycerol-3-phosphate 3-phosphatidyltransferase, mitochondrial (PGS1)

Proteins:
Glycerol-3-phosphate dehydrogenase [NAD(+)], cytoplasmic (GPD1, P21695); 1-Acyl-sn-glycerol-3-phosphate acyltransferase epsilon (AGPAT5, Q9NUQ2); Phosphatidate cytidylyltransferase 2 (CDS2, O95674); CDP-diacylglycerol--glycerol-3-phosphate 3-phosphatidyltransferase, mitochondrial (PGS1, Q32NB8); Phosphatidylglycerophosphatase and protein-tyrosine phosphatase 1 (PTPMT1, Q8WUK0); Cardiolipin synthase (CRLS1, Q9UJA2); Glycerol-3-phosphate acyltransferase

Genes in the diagram:
GPAM

Metabolites:
Anteisoheptadecanoyl-CoA; Anteisotridecanoyl-CoA; CDP-DG(a-13:0/a-17:0); Coenzyme A; Cytidine monophosphate; Cytidine triphosphate; Dihydroxyacetone phosphate; Glycerol 3-phosphate; Hydrogen Ion; LysoPA(a-13:0/0:0); NAD; NADH; PA(a-13:0/a-17:0); PG(16:0/16:0); PGP(a-13:0/a-17:0); Phosphate; Pyrophosphate; Water

References:
PMID 16678169, PMID 21173190, PMID 22409430, PMID 18238778, PMID 16460752, PMID 24549054, PMID 7772607, PMID 14702039, PMID 17974005